One subsystem of 1288121.0 (lanl/friendlyNets), a genome-scale metabolic model of Alistipes senegalensis: 4 reactions and 5 genes.
The model file names no subsystems; reactions are grouped by the subsystem or pathway that their identifiers have in BiGG, VMH, KEGG or MetaCyc, so a group may be only a fragment of its pathway.

reaction | equation | compartment | EC | gene rule | PMID
sn-Glycero-3-phosphocholine glycerophosphohydrolase | Glycerophosphocholine + H2O → Choline + H+ + Glycerol-3-phosphate | cytosol | 3.1.4.2, 3.1.4.46 | UEA88828.1 or UEA86819.1 or UEA88762.1 or UEA85911.1 | -
sn-Glycerol-3-phosphate:NADP+ 2-oxidoreductase | NADP + Glycerol-3-phosphate ⇌ NADPH + H+ + Glycerone-phosphate | cytosol | 1.1.1.94 | UEA86346.1 | -
sn-Glycerol-3-phosphate:NAD+ 2-oxidoreductase | NAD + Glycerol-3-phosphate ⇌ NADH + H+ + Glycerone-phosphate | cytosol | 1.1.1.8, 1.1.1.94 | UEA86346.1 | -
sn-Glycero-3-phosphoethanolamine glycerophosphohydrolase | Glycerophosphoethanolamine + H2O → Aminoethanol + H+ + Glycerol-3-phosphate | cytosol | 3.1.4.2, 3.1.4.46 | UEA88828.1 or UEA86819.1 or UEA88762.1 or UEA85911.1 | -

Subsystem: Glycerophospholipid metabolism